Metabolic pathways - Acetobacter pasteurianus IFO 3283-12 (part 6 of 6)
KEGG pathway apg01100
Organism: Acetobacter pasteurianus IFO 3283-12 (Prokaryotes > Bacteria > Alphaproteobacteria > Acetobacter)
Projected from a reference pathway through KEGG orthologs, so not all of it need apply to this organism.
Only part of this genome's gene assignments is listed here.

[Further reactions]
* NAD+ <=> NADP+. NADPH + NAD+ + H+ <=> NADP+ + NADH + H+ (R13176, EC 7.1.1.1). Catalysed by proton-translocating NAD(P)+ transhydrogenase subunit alpha: APA12_00270, APA12_00280; proton-translocating NAD(P)+ transhydrogenase subunit beta: APA12_00260.
* dGDP <=> dGTP. dGTP + Pyruvate <=> dGDP + Phosphoenolpyruvate (R01858, EC 2.7.1.40). Catalysed by pyruvate kinase: APA12_06160.
* dGDP <=> dGMP. ATP + dGMP <=> ADP + dGDP (R02090, EC 2.7.4.8). Catalysed by guanylate kinase: APA12_06880.
* dCDP <=> dCMP. ATP + dCMP <=> ADP + dCDP (R01665, EC 2.7.4.25). Catalysed by CMP/dCMP kinase: APA12_00590.
* L-Alanine <=> L-Aspartate. L-Aspartate <=> L-Alanine + CO2 (R00397, EC 4.1.1.12). Catalysed by aspartate 4-decarboxylase: APA12_04430, APA12_15490.
* L-Alanine <=> D-Alanine (R00401, EC 5.1.1.1). Catalysed by alanine racemase: APA12_24990.
* Formate <=> CO2. Formate + NAD+ <=> H+ + CO2 + NADH (R00519, EC 1.17.1.9). Catalysed by formate dehydrogenase major subunit: APA12_14860; formate dehydrogenase iron-sulfur subunit: APA12_14850.
* Formyl-CoA <=> Oxalyl-CoA. Oxalyl-CoA <=> Formyl-CoA + CO2 (R01908, EC 4.1.1.8). Catalysed by oxalyl-CoA decarboxylase: APA12_15720.
* Formyl-CoA + Oxalate <=> Oxalyl-CoA + Formate. Formyl-CoA + Oxalate <=> Formate + Oxalyl-CoA (R07290, EC 2.8.3.16). Catalysed by formyl-CoA transferase: APA12_15730.
* Indole <=> L-Tryptophan. L-Serine + Indole <=> L-Tryptophan + H2O (R00674, EC 4.2.1.20). Catalysed by tryptophan synthase alpha chain: APA12_03120; tryptophan synthase beta chain: APA12_03110.
* 3-Dehydroshikimate <=> Shikimate. Shikimate + PQQ <=> 3-Dehydroshikimate + PQQH2 (R02415, EC 1.1.5.8). Catalysed by quinate dehydrogenase (quinone): APA12_21550.
* Pyridoxal phosphate <=> Pyridoxamine phosphate. Pyridoxamine phosphate + H2O + Oxygen <=> Pyridoxal phosphate + Ammonia + Hydrogen peroxide (R00277, EC 1.4.3.5). Catalysed by pyridoxamine 5'-phosphate oxidase: APA12_11510.
* D-Gluconic acid <=> D-Glucono-1,5-lactone. D-Glucono-1,5-lactone + H2O <=> D-Gluconic acid (R01519, EC 3.1.1.17). Catalysed by gluconolactonase: APA12_06170.
* D-Glucono-1,5-lactone <=> D-Glucose. D-Glucose + Ubiquinone <=> D-Glucono-1,5-lactone + Ubiquinol (R06620, EC 1.1.5.2). Catalysed by quinoprotein glucose dehydrogenase: APA12_06330, APA12_14620.
* D-Gluconic acid <=> 6-Phospho-D-gluconate. ATP + D-Gluconic acid <=> ADP + 6-Phospho-D-gluconate (R01737, EC 2.7.1.12). Catalysed by gluconokinase: APA12_23170.
* O-Phospho-L-serine <=> L-Cysteine. O-Phospho-L-serine + Hydrogen sulfide <=> L-Cysteine + Orthophosphate (R07274, EC 2.5.1.47). Catalysed by cysteine synthase: APA12_07480, APA12_22700.
* dTTP <=> dTMP. dTTP + H2O <=> dTMP + Diphosphate (R11323, EC 3.6.1.9, 3.6.1.-). Catalysed by nucleoside triphosphate diphosphatase: mazG; nucleoside triphosphate pyrophosphatase: maf.
* 7,8-Diaminononanoate <=> 8-Amino-7-(carboxyamino)nonanoate. 7,8-Diaminononanoate + CO2 <=> 8-Amino-7-(carboxyamino)nonanoate (R12933, EC 6.3.3.3). Catalysed by dethiobiotin synthetase: APA12_10930.
* Biotin <=> Biotinyl-5'-AMP. ATP + Biotin <=> Diphosphate + Biotinyl-5'-AMP (R01074, EC 6.3.4.15). Catalysed by BirA family transcriptional regulator, biotin operon repressor / biotin---[acetyl-CoA-carboxylase] ligase: APA12_16300.
* Biotinyl-5'-AMP <=> Holo-[carboxylase]. Biotinyl-5'-AMP + Apo-[carboxylase] <=> AMP + Holo-[carboxylase] (R05145, EC 6.3.4.15). Catalysed by BirA family transcriptional regulator, biotin operon repressor / biotin---[acetyl-CoA-carboxylase] ligase: APA12_16300.
* Allantoate <=> (S)-Ureidoglycine. Allantoate + H2O <=> (S)-Ureidoglycine + Ammonia + CO2 (R02423, EC 3.5.3.9). Catalysed by allantoate deiminase: APA12_12830.
* Urea <=> Urea-1-carboxylate. ATP + Urea + HCO3- <=> ADP + Orthophosphate + Urea-1-carboxylate (R00774, EC 6.3.4.6). Catalysed by urea/guanidine carboxylase: APA12_13990.
* Urea-1-carboxylate <=> CO2. Urea-1-carboxylate + H2O <=> 2 CO2 + 2 Ammonia (R00005, EC 3.5.1.54). Catalysed by allophanate hydrolase: APA12_14000.
* Urea <=> HCO3-. Urea + 2 H2O <=> HCO3- + 2 Ammonia (R13420, EC 3.5.1.5). Catalysed by urease subunit alpha: APA12_23440; urease subunit beta: APA12_23450; urease subunit gamma: APA12_23460.
* HCO3- <=> CO2. HCO3- + H+ <=> CO2 + H2O (R10092, EC 4.2.1.1). Catalysed by carbonic anhydrase: APA12_06410.
* (S)-Ureidoglycine <=> Glycine. (S)-Ureidoglycine + Glyoxylate <=> Glycine + Oxalureate (R10908, EC 2.6.1.112). Catalysed by (S)-ureidoglycine---glyoxylate transaminase: APA12_12840.
* Reduced FMN <=> Dimethylbenzimidazole. Reduced FMN + Oxygen <=> Dimethylbenzimidazole + D-Erythrose 4-phosphate + H2O (R09083, EC 1.13.11.79). Catalysed by 5,6-dimethylbenzimidazole synthase: APA12_22470.
* Methylamine <=> Formaldehyde. Methylamine + H2O + 2 Amicyanin <=> Formaldehyde + Ammonia + 2 Reduced amicyanin + 2 H+ (R00606, EC 1.4.9.1). Catalysed by methylamine dehydrogenase light chain: APA12_04570; methylamine dehydrogenase heavy chain: APA12_04540.
* S-(Hydroxymethyl)glutathione <=> S-Formylglutathione. S-(Hydroxymethyl)glutathione + NAD+ <=> S-Formylglutathione + NADH + H+ (R06983, EC 1.1.1.284). Catalysed by S-(hydroxymethyl)glutathione dehydrogenase / alcohol dehydrogenase: APA12_12700.
* S-Formylglutathione <=> Formate. S-Formylglutathione + H2O <=> Formate + Glutathione (R00527, EC 3.1.2.12). Catalysed by S-formylglutathione hydrolase: APA12_10150.
* Molybdoenzyme molybdenum cofactor <=> Guanylyl molybdenum cofactor. Molybdoenzyme molybdenum cofactor + GTP <=> Guanylyl molybdenum cofactor + Diphosphate (R11581, EC 2.7.7.77). Catalysed by molybdenum cofactor guanylyltransferase: APA12_14800.
* Molybdoenzyme molybdenum cofactor <=> Cytidylyl molybdenum cofactor. Molybdoenzyme molybdenum cofactor + CTP <=> Cytidylyl molybdenum cofactor + Diphosphate (R11582, EC 2.7.7.76). Catalysed by molybdenum cofactor cytidylyltransferase: APA12_24190.
* 5-Oxoproline <=> L-Glutamate. ATP + 5-Oxoproline + 2 H2O <=> ADP + Orthophosphate + L-Glutamate (R00251, EC 3.5.2.9). Catalysed by 5-oxoprolinase (ATP-hydrolysing) subunit A: APA12_20680; 5-oxoprolinase (ATP-hydrolysing) subunit C: APA12_20690.
* Propanoate <=> Propanoyl-CoA. ATP + Propanoate + CoA <=> AMP + Diphosphate + Propanoyl-CoA (R00925, EC 6.2.1.1, 6.2.1.17). Catalysed by acetyl-CoA synthetase: APA12_03620, APA12_07080; propionyl-CoA synthetase: APA12_41600.
* Propanoate <=> Propanoyl-CoA. Acetyl-CoA + Propanoate <=> Acetate + Propanoyl-CoA (R00928, EC 2.8.3.1). Catalysed by propionate CoA-transferase: APA12_05650.
* Propanoate <=> Propanoyl phosphate. ATP + Propanoate <=> ADP + Propanoyl phosphate (R01353, EC 2.7.2.1). Catalysed by acetate kinase: APA12_14700.
* myo-Inositol 4-phosphate <=> myo-Inositol. myo-Inositol 4-phosphate + H2O <=> myo-Inositol + Orthophosphate (R01186, EC 3.1.3.25). Catalysed by myo-inositol-1(or 4)-monophosphatase: APA12_11700, APA12_17820.
* 4-Aminobutyraldehyde <=> 4-Aminobutanoate. 4-Aminobutyraldehyde + NADP+ + H2O <=> 4-Aminobutanoate + NADPH + H+ (R01986, EC 1.2.1.3). Catalysed by aldehyde dehydrogenase (NAD+): APA12_20430.
* 4-Aminobutyraldehyde <=> 4-Aminobutanoate. 4-Aminobutyraldehyde + NAD+ + H2O <=> 4-Aminobutanoate + NADH + H+ (R02549, EC 1.2.1.19, 1.2.1.3). Catalysed by aldehyde dehydrogenase (NAD+): APA12_20430; aminobutyraldehyde dehydrogenase: APA12_22210.
* 3,4-Dihydroxymandelaldehyde <=> 3,4-Dihydroxyphenylethyleneglycol. 3,4-Dihydroxyphenylethyleneglycol + NAD+ <=> 3,4-Dihydroxymandelaldehyde + NADH + H+ (R04880, EC 1.1.1.1). Catalysed by S-(hydroxymethyl)glutathione dehydrogenase / alcohol dehydrogenase: APA12_12700; alcohol dehydrogenase, propanol-preferring: APA12_00250, APA12_08590.
* Creatinine <=> Creatine. Creatinine + H2O <=> Creatine (R01884, EC 3.5.2.10). Catalysed by creatinine amidohydrolase: APA12_00120.
* L-Glutamate 5-semialdehyde <=> L-Glutamate. L-Glutamate 5-semialdehyde + NAD+ + H2O <=> L-Glutamate + NADH + H+ (R00245, EC 1.2.1.88). Catalysed by RHH-type transcriptional regulator, proline utilization regulon repressor / proline dehydrogenase / delta 1-pyrroline-5-carboxylate dehydrogenase: APA12_07050.
* 3'-Phosphoadenylyl sulfate <=> Adenylyl sulfate. 3'-Phosphoadenylyl sulfate + H2O <=> Adenylyl sulfate + Orthophosphate (R00508, EC 3.1.3.7). Catalysed by 3'(2'), 5'-bisphosphate nucleotidase: APA12_07200.
* UDP-L-arabinose <=> UDP-L-arabinofuranose (R09009, EC 5.4.99.9). Catalysed by UDP-galactopyranose mutase: APA12_17590.
* sn-Glycerol 3-phosphate <=> Glycerone phosphate. sn-Glycerol 3-phosphate + NAD+ <=> Glycerone phosphate + NADH + H+ (R00842, EC 1.1.1.94). Catalysed by glycerol-3-phosphate dehydrogenase (NAD(P)+): APA12_04490.
* sn-Glycerol 3-phosphate <=> Glycerone phosphate. sn-Glycerol 3-phosphate + NADP+ <=> Glycerone phosphate + NADPH + H+ (R00844, EC 1.1.1.94). Catalysed by glycerol-3-phosphate dehydrogenase (NAD(P)+): APA12_04490.
* sn-Glycerol 3-phosphate <=> Glycerol. ATP + Glycerol <=> ADP + sn-Glycerol 3-phosphate (R00847, EC 2.7.1.30). Catalysed by glycerol kinase: APA12_12552.
* sn-Glycerol 3-phosphate <=> Glycerone phosphate. sn-Glycerol 3-phosphate + FAD <=> Glycerone phosphate + FADH2 (R00848, EC 1.1.5.3). Catalysed by glycerol-3-phosphate dehydrogenase: APA12_12570.
* sn-Glycerol 3-phosphate <=> 1-Acyl-sn-glycerol 3-phosphate. Acyl phosphate + sn-Glycerol 3-phosphate <=> 1-Acyl-sn-glycerol 3-phosphate + Orthophosphate (R12241, EC 2.3.1.275). Catalysed by acyl phosphate:glycerol-3-phosphate acyltransferase: APA12_07590.
* N-Acetyl-D-glucosamine 6-phosphate <=> D-Glucosamine 6-phosphate. N-Acetyl-D-glucosamine 6-phosphate + H2O <=> D-Glucosamine 6-phosphate + Acetate (R02059, EC 3.5.1.25). Catalysed by N-acetylglucosamine-6-phosphate deacetylase: APA12_00490.
* N-Acetyl-D-glucosamine 6-phosphate <=> N-Acetylmuramic acid 6-phosphate. (R)-Lactate + N-Acetyl-D-glucosamine 6-phosphate <=> N-Acetylmuramic acid 6-phosphate + H2O (R08555, EC 4.2.1.126). Catalysed by N-acetylmuramic acid 6-phosphate etherase: APA12_04290.
* 3-(Methylthio)propanoate <=> 1,2-Dihydroxy-5-(methylthio)pent-1-en-3-one. 1,2-Dihydroxy-5-(methylthio)pent-1-en-3-one + Oxygen <=> 3-(Methylthio)propanoate + Formate + CO (R07363, EC 1.13.11.53). Catalysed by 1,2-dihydroxy-3-keto-5-methylthiopentene dioxygenase: APA12_07350.
* Phytic acid <=> Inositol 1,2,3,5,6-pentakisphosphate. Phytic acid + H2O <=> Inositol 1,2,3,5,6-pentakisphosphate + Orthophosphate (R03372, EC 3.1.3.26). Catalysed by 4-phytase / acid phosphatase: APA12_03230.
* Globotriaosylceramide <=> Globoside. H2O + Globoside <=> N-Acetyl-D-galactosamine + Globotriaosylceramide (R05963, EC 3.2.1.52). Catalysed by hexosaminidase: APA12_04270.
* GM3 <=> GM2. GM2 + H2O <=> GM3 + N-Acetyl-D-galactosamine (R06004, EC 3.2.1.52). Catalysed by hexosaminidase: APA12_04270.
* Ethanolamine <=> Acetaldehyde. Ethanolamine <=> Acetaldehyde + Ammonia (R00749, EC 4.3.1.7). Catalysed by ethanolamine ammonia-lyase large subunit: APA12_01370; ethanolamine ammonia-lyase small subunit: APA12_01380.
* CDP-diacylglycerol <=> Phosphatidylglycerophosphate. CDP-diacylglycerol + sn-Glycerol 3-phosphate <=> CMP + Phosphatidylglycerophosphate (R01801, EC 2.7.8.5). Catalysed by CDP-diacylglycerol---glycerol-3-phosphate 3-phosphatidyltransferase: APA12_10860.
* Phosphatidylglycerophosphate <=> Phosphatidylglycerol. Phosphatidylglycerophosphate + H2O <=> Phosphatidylglycerol + Orthophosphate (R02029, EC 3.1.3.27). Catalysed by phosphatidylglycerophosphatase A: APA12_12100.
* Cardiolipin <=> Phosphatidylglycerol. 2 Phosphatidylglycerol <=> Cardiolipin + Glycerol (R07390, EC 2.7.8.-). Catalysed by cardiolipin synthase A/B: APA12_11980.
* D-Glucose 6-phosphate <=> D-Fructose 6-phosphate (R00771, EC 5.3.1.9). Catalysed by transaldolase / glucose-6-phosphate isomerase: APA12_23120.
* Lactosylceramide sulfate <=> Gangliotriaosylceramide-II3 sulfate. Gangliotriaosylceramide-II3 sulfate + H2O <=> Lactosylceramide sulfate + N-Acetyl-D-galactosamine (R12963, EC 3.2.1.52). Catalysed by hexosaminidase: APA12_04270.
* Glutathione <=> Cys-Gly. Glutathione + H2O <=> Cys-Gly + L-Glutamate (R00494, EC 3.4.19.13). Catalysed by gamma-glutamyltranspeptidase / glutathione hydrolase: APA12_00430, APA12_02770.
* Cys-Gly <=> Glycine + L-Cysteine. Cys-Gly + H2O <=> L-Cysteine + Glycine (R00899, EC 3.4.11.1). Catalysed by leucyl aminopeptidase: APA12_00970, APA12_07210.
* Glutathione <=> (5-L-Glutamyl)-L-amino acid. Glutathione + L-Amino acid <=> Cys-Gly + (5-L-Glutamyl)-L-amino acid (R01262, EC 2.3.2.2). Catalysed by gamma-glutamyltranspeptidase / glutathione hydrolase: APA12_00430, APA12_02770.
* Glutathione <=> R-S-Glutathione. RX + Glutathione <=> Halide + R-S-Glutathione (R03522, EC 2.5.1.18). Catalysed by glutathione S-transferase: APA12_10080, APA12_14780, APA12_25980, APA12_26620.
* R-S-Glutathione <=> R-S-Cysteinylglycine. R-S-Glutathione + H2O <=> R-S-Cysteinylglycine + L-Glutamate (R03916, EC 2.3.2.2). Catalysed by gamma-glutamyltranspeptidase / glutathione hydrolase: APA12_00430, APA12_02770.
* R-S-Cysteinylglycine <=> S-Substituted L-cysteine. R-S-Cysteinylglycine + H2O <=> S-Substituted L-cysteine + Glycine (R04951, EC 3.4.11.1). Catalysed by leucyl aminopeptidase: APA12_00970, APA12_07210.
* Glutathione disulfide <=> Glutathione. 2 Glutathione + NADP+ <=> Glutathione disulfide + NADPH + H+ (R00115, EC 1.8.1.7). Catalysed by glutathione reductase (NADPH): APA12_01050.
* Glutathione disulfide <=> Glutathione. Hydrogen peroxide + 2 Glutathione <=> Glutathione disulfide + 2 H2O (R00274, EC 1.11.1.9). Catalysed by glutathione peroxidase: APA12_16240.
* Nitroalkane <=> Nitrite. Ethylnitronate + Oxygen + Reduced FMN <=> Acetaldehyde + Nitrite + FMN + H2O (R00025, EC 1.13.12.16). Catalysed by nitronate monooxygenase: npd (APA12_15140).
* Peptide <=> L-Proline. Peptide + H2O <=> L-Proline + Peptide (R00135, EC 3.4.11.5). Catalysed by proline iminopeptidase: APA12_18310.
* L-Asparagine <=> L-Aspartate. L-Asparagine + H2O <=> L-Aspartate + Ammonia (R00485, EC 3.5.1.1). Catalysed by L-asparaginase: APA12_15480.
* Formamide <=> Ammonia. Formamide + H2O <=> Formate + Ammonia (R00524, EC 3.5.1.49). Catalysed by formamidase: APA12_01550.
* Nitrile <=> Ammonia. Nitrile + 2 H2O <=> Carboxylate + Ammonia (R00540, EC 3.5.5.1). Catalysed by nitrilase: APA12_41660.
* L-Asparagine <=> L-Aspartate. ATP + L-Aspartate + L-Glutamine + H2O <=> AMP + Diphosphate + L-Asparagine + L-Glutamate (R00578, EC 6.3.5.4). Catalysed by asparagine synthase (glutamine-hydrolysing): APA12_17360.
* ITP <=> IMP. ITP + H2O <=> IMP + Diphosphate (R00720, EC 3.6.1.66). Catalysed by XTP/dITP diphosphohydrolase: APA12_00620; nucleoside triphosphate diphosphatase: mazG.
* ITP <=> IDP. ATP + IDP <=> ADP + ITP (R00722, EC 2.7.4.6). Catalysed by nucleoside-diphosphate kinase: APA12_19610.
* Ethanol <=> Acetaldehyde. Ethanol + NADP+ <=> Acetaldehyde + NADPH + H+ (R00746, EC 1.1.1.2). Catalysed by alcohol dehydrogenase (NADP+): APA12_15620.
* Ethanol <=> Acetaldehyde. Ethanol + NAD+ <=> Acetaldehyde + NADH + H+ (R00754, EC 1.1.1.1). Catalysed by S-(hydroxymethyl)glutathione dehydrogenase / alcohol dehydrogenase: APA12_12700; alcohol dehydrogenase, propanol-preferring: APA12_00250, APA12_08590.
* 2-(alpha-Hydroxyethyl)thiamine diphosphate <=> Acetaldehyde. Acetaldehyde + Thiamin diphosphate <=> 2-(alpha-Hydroxyethyl)thiamine diphosphate (R00755, EC 4.1.1.1). Catalysed by pyruvate decarboxylase: APA12_23490.
* Mannitol <=> D-Fructose. Mannitol + NAD+ <=> D-Fructose + NADH + H+ (R00868, EC 1.1.1.67). Catalysed by mannitol 2-dehydrogenase: APA12_10290.
* Dolichyl phosphate D-mannose <=> GDP-mannose + Dolichyl phosphate. GDP-mannose + Dolichyl phosphate <=> GDP + Dolichyl phosphate D-mannose (R01009, EC 2.4.1.83). Catalysed by dolichol-phosphate mannosyltransferase: APA12_16880.
* ADP-ribose <=> D-Ribose 5-phosphate. ADP-ribose + H2O <=> AMP + D-Ribose 5-phosphate (R01054, EC 3.6.1.13, 3.6.1.-). Catalysed by ADP-ribose diphosphatase: APA12_26760.
* Acyl-[acyl-carrier protein] <=> trans-2,3-Dehydroacyl-[acyl-carrier protein]. Acyl-[acyl-carrier protein] + NADP+ <=> trans-2,3-Dehydroacyl-[acyl-carrier protein] + NADPH + H+ (R01404, EC 1.3.1.10). Catalysed by enoyl-[acyl-carrier protein] reductase I: APA12_11520.
* Cob(I)alamin <=> Cobamide coenzyme. ATP + Cob(I)alamin <=> Triphosphate + Cobamide coenzyme (R01492, EC 2.5.1.17). Catalysed by cob(I)alamin adenosyltransferase: APA12_07140; cob(I)alamin adenosyltransferase: cobOP.
* Butanoic acid <=> Butanoyl-CoA. Butanoyl-CoA + Acetate <=> Butanoic acid + Acetyl-CoA (R01179, EC 2.8.3.8). Catalysed by acetate CoA/acetoacetate CoA-transferase beta subunit: APA12_05690.
* Pyridoxal <=> Pyridoxamine. Pyridoxamine + H2O + Oxygen <=> Pyridoxal + Ammonia + Hydrogen peroxide (R01710, EC 1.4.3.5). Catalysed by pyridoxamine 5'-phosphate oxidase: APA12_11510.
* Pyridoxal <=> Pyridoxine. Pyridoxine + Oxygen <=> Pyridoxal + Hydrogen peroxide (R01711, EC 1.4.3.5). Catalysed by pyridoxamine 5'-phosphate oxidase: APA12_11510.
* (R)-S-Lactoylglutathione <=> (R)-Lactate. (R)-S-Lactoylglutathione + H2O <=> Glutathione + (R)-Lactate (R01736, EC 3.1.2.6). Catalysed by hydroxyacylglutathione hydrolase: APA12_07740, APA12_24160.
* O-Acetyl-L-homoserine <=> L-Homoserine. Acetyl-CoA + L-Homoserine <=> CoA + O-Acetyl-L-homoserine (R01776, EC 2.3.1.31). Catalysed by homoserine O-acetyltransferase/O-succinyltransferase: APA12_06370.
* Quinate <=> 3-Dehydroquinate. Quinate + PQQ <=> PQQH2 + 3-Dehydroquinate (R01873, EC 1.1.5.8). Catalysed by quinate dehydrogenase (quinone): APA12_21550.
* Imidazole-4-acetaldehyde <=> Imidazole-4-acetate. Imidazole-4-acetaldehyde + NAD+ + H2O <=> Imidazole-4-acetate + NADH + H+ (R04065, EC 1.2.1.3). Catalysed by aldehyde dehydrogenase (NAD+): APA12_20430.
* (S)-Lactaldehyde <=> (S)-Lactate. (S)-Lactaldehyde + NAD+ + H2O <=> (S)-Lactate + NADH + H+ (R01446, EC 1.2.1.22). Catalysed by lactaldehyde dehydrogenase / glycolaldehyde dehydrogenase: APA12_04640.
* Nicotinamide D-ribonucleotide <=> NAD+. NAD+ + H2O <=> AMP + Nicotinamide D-ribonucleotide (R00103, EC 3.6.1.9). Catalysed by nucleoside triphosphate diphosphatase: mazG.
* Nicotinamide D-ribonucleotide <=> NAD+. ATP + Nicotinamide D-ribonucleotide <=> Diphosphate + NAD+ (R00137, EC 2.7.7.18). Catalysed by nicotinate-nucleotide adenylyltransferase: APA12_03750.
* Nicotinamide D-ribonucleotide <=> Nicotinate D-ribonucleotide. Nicotinamide D-ribonucleotide + H2O <=> Nicotinate D-ribonucleotide + Ammonia (R02322, EC 3.5.1.42). Catalysed by nicotinamide-nucleotide amidase: APA12_12110.
* (R)-S-Lactoylglutathione <=> Methylglyoxal. (R)-S-Lactoylglutathione <=> Glutathione + Methylglyoxal (R02530, EC 4.4.1.5). Catalysed by lactoylglutathione lyase: APA12_06620, APA12_24670.
* beta-D-Fructose 6-phosphate <=> alpha-D-Glucose 6-phosphate. alpha-D-Glucose 6-phosphate <=> beta-D-Fructose 6-phosphate (R02740, EC 5.3.1.9). Catalysed by transaldolase / glucose-6-phosphate isomerase: APA12_23120.
* 3-Oxoacyl-[acyl-carrier protein] <=> (3R)-3-Hydroxyacyl-[acyl-carrier protein]. (3R)-3-Hydroxyacyl-[acyl-carrier protein] + NADP+ <=> 3-Oxoacyl-[acyl-carrier protein] + NADPH + H+ (R02767, EC 1.1.1.100). Catalysed by 3-oxoacyl-[acyl-carrier protein] reductase: APA12_03300, APA12_05720, APA12_11750, APA12_22030, APA12_41590.
* (3R)-3-Hydroxyacyl-[acyl-carrier protein] <=> trans-2,3-Dehydroacyl-[acyl-carrier protein]. (3R)-3-Hydroxyacyl-[acyl-carrier protein] <=> trans-2,3-Dehydroacyl-[acyl-carrier protein] + H2O (R10208, EC 4.2.1.59). Catalysed by 3-hydroxyacyl-[acyl-carrier-protein] dehydratase: fabZ.
* UDP-N-acetylmuramoyl-L-alanine <=> UDP-N-acetylmuramoyl-L-alanyl-D-glutamate. ATP + UDP-N-acetylmuramoyl-L-alanine + D-Glutamate <=> ADP + Orthophosphate + UDP-N-acetylmuramoyl-L-alanyl-D-glutamate (R02783, EC 6.3.2.9). Catalysed by UDP-N-acetylmuramoylalanine--D-glutamate ligase: APA12_18970.
* UDP-N-acetylmuramoyl-L-alanyl-gamma-D-glutamyl-L-lysine <=> UDPMurNAc(oyl-L-Ala-D-gamma-Glu-L-Lys-D-Ala-D-Ala). ATP + UDP-N-acetylmuramoyl-L-alanyl-gamma-D-glutamyl-L-lysine + D-Alanyl-D-alanine <=> ADP + Orthophosphate + UDPMurNAc(oyl-L-Ala-D-gamma-Glu-L-Lys-D-Ala-D-Ala) (R04573, EC 6.3.2.10). Catalysed by UDP-N-acetylmuramoyl-tripeptide--D-alanyl-D-alanine ligase: APA12_18950.
* UDPMurNAc(oyl-L-Ala-D-gamma-Glu-L-Lys-D-Ala-D-Ala) <=> MurAc(oyl-L-Ala-D-gamma-Glu-L-Lys-D-Ala-D-Ala)-diphospho-undecaprenol. UDPMurNAc(oyl-L-Ala-D-gamma-Glu-L-Lys-D-Ala-D-Ala) + di-trans,poly-cis-Undecaprenyl phosphate <=> UMP + MurAc(oyl-L-Ala-D-gamma-Glu-L-Lys-D-Ala-D-Ala)-diphospho-undecaprenol (R05629, EC 2.7.8.13). Catalysed by phospho-N-acetylmuramoyl-pentapeptide-transferase: APA12_18960.
* MurAc(oyl-L-Ala-D-gamma-Glu-L-Lys-D-Ala-D-Ala)-diphospho-undecaprenol <=> Undecaprenyl-diphospho-N-acetylmuramoyl-(N-acetylglucosamine)-L-alanyl-gamma-D-glutamyl-L-lysyl-D-alanyl-D-alanine. MurAc(oyl-L-Ala-D-gamma-Glu-L-Lys-D-Ala-D-Ala)-diphospho-undecaprenol + UDP-N-acetyl-alpha-D-glucosamine <=> Undecaprenyl-diphospho-N-acetylmuramoyl-(N-acetylglucosamine)-L-alanyl-gamma-D-glutamyl-L-lysyl-D-alanyl-D-alanine + UDP (R05662, EC 2.4.1.227). Catalysed by UDP-N-acetylglucosamine--N-acetylmuramyl-(pentapeptide) pyrophosphoryl-undecaprenol N-acetylglucosamine transferase: APA12_18990.
* XTP <=> Xanthosine 5'-phosphate. XTP + H2O <=> Xanthosine 5'-phosphate + Diphosphate (R02720, EC 3.6.1.66). Catalysed by XTP/dITP diphosphohydrolase: APA12_00620.
* Pantetheine <=> Pantetheine 4'-phosphate. ATP + Pantetheine <=> ADP + Pantetheine 4'-phosphate (R02971, EC 2.7.1.33). Catalysed by type III pantothenate kinase: baf.
* UDP-N-acetylmuramoyl-L-alanine <=> UDP-N-acetylmuramate. ATP + UDP-N-acetylmuramate + L-Alanine <=> ADP + Orthophosphate + UDP-N-acetylmuramoyl-L-alanine (R03193, EC 6.3.2.8). Catalysed by UDP-N-acetylmuramate--alanine ligase: APA12_19000.
* 4-Trimethylammoniobutanal <=> 4-Trimethylammoniobutanoate. 4-Trimethylammoniobutanal + NAD+ + H2O <=> 4-Trimethylammoniobutanoate + NADH + H+ (R03283, EC 1.2.1.3). Catalysed by aldehyde dehydrogenase (NAD+): APA12_20430.
* 2',3'-Cyclic AMP <=> 3'-AMP. 2',3'-Cyclic AMP + H2O <=> 3'-AMP (R03537, EC 3.1.4.16). Catalysed by 2',3'-cyclic-nucleotide 2'-phosphodiesterase: APA12_02550.
* 2',3'-Cyclic UMP <=> 3'-UMP. 2',3'-Cyclic UMP + H2O <=> 3'-UMP (R03538, EC 3.1.4.16). Catalysed by 2',3'-cyclic-nucleotide 2'-phosphodiesterase: APA12_02550.
* Carbamate <=> Carbamoyl phosphate. ATP + Carbamate <=> ADP + Carbamoyl phosphate (R01395, EC 6.3.5.5). Catalysed by carbamoyl-phosphate synthase large subunit: APA12_09870; carbamoyl-phosphate synthase small subunit: APA12_09880.
* L-Selenocysteine <=> L-Alanine + Hydrogen selenide. L-Selenocysteine + Reduced acceptor <=> Hydrogen selenide + L-Alanine + Acceptor (R03599, EC 4.4.1.16). Catalysed by cysteine desulfurase / selenocysteine lyase: sufS (APA12_16590).
* Phylloquinone <=> Phylloquinol. Phylloquinone + NADH + H+ <=> Phylloquinol + NAD+ (R03816, EC 1.6.5.2). Catalysed by NAD(P)H dehydrogenase (quinone): APA12_18620.
* Glutaminyl-tRNA <=> L-Glutamyl-tRNA(Gln). Glutaminyl-tRNA + L-Glutamate + Orthophosphate + ADP <=> L-Glutamyl-tRNA(Gln) + L-Glutamine + ATP + H2O (R03905, EC 6.3.5.7). Catalysed by aspartyl-tRNA(Asn)/glutamyl-tRNA(Gln) amidotransferase subunit A: APA12_12870, APA12_20770, APA12_25370; aspartyl-tRNA(Asn)/glutamyl-tRNA(Gln) amidotransferase subunit B: APA12_25380; aspartyl-tRNA(Asn)/glutamyl-tRNA(Gln) amidotransferase subunit C: APA12_25360.
* 2',3'-Cyclic CMP <=> 3'-CMP. 2',3'-Cyclic CMP + H2O <=> 3'-CMP (R03929, EC 3.1.4.16). Catalysed by 2',3'-cyclic-nucleotide 2'-phosphodiesterase: APA12_02550.
* Globoside <=> alpha-D-Galactosyl-(1->4)-beta-D-galactosyl-(1->4)-beta-D-glucosyl-(1<->1)-ceramide. alpha-D-Galactosyl-(1->4)-beta-D-galactosyl-(1->4)-beta-D-glucosyl-(1<->1)-ceramide + N-Acetyl-D-galactosamine <=> Globoside + H2O (R04184, EC 3.2.1.52). Catalysed by hexosaminidase: APA12_04270.
* O-1-Alk-1-enyl-2-acyl-sn-glycero-3-phosphoethanolamine <=> 1-Alkenyl-2-acylglycerol. O-1-Alk-1-enyl-2-acyl-sn-glycero-3-phosphoethanolamine + H2O <=> 1-Alkenyl-2-acylglycerol + Ethanolamine phosphate (R07381, EC 3.1.4.3). Catalysed by phospholipase C: APA12_15180.
* N-Acetyl-D-galactosaminyl-(N-acetylneuraminyl)-D-galactosyl-D-glucosylceramide <=> GM3. N-Acetyl-D-galactosaminyl-(N-acetylneuraminyl)-D-galactosyl-D-glucosylceramide + H2O <=> GM3 + N-Acetyl-D-galactosamine (R04586, EC 3.2.1.52). Catalysed by hexosaminidase: APA12_04270.
* 5-Hydroxyindoleacetaldehyde <=> 5-Hydroxyindoleacetate. 5-Hydroxyindoleacetaldehyde + NAD+ + H2O <=> 5-Hydroxyindoleacetate + H+ + NADH (R04903, EC 1.2.1.3). Catalysed by aldehyde dehydrogenase (NAD+): APA12_20430.
* 5-Hydroxykynurenamine <=> 5-Hydroxykynurenine. 5-Hydroxykynurenamine + CO2 <=> 5-Hydroxykynurenine (R04909, EC 4.1.1.28). Catalysed by aromatic-L-amino-acid/L-tryptophan decarboxylase: APA12_11090.
* L-Selenocystathionine <=> Selenohomocysteine. L-Selenocystathionine + H2O <=> Selenohomocysteine + Ammonia + Pyruvate (R04941, EC 4.4.1.13). Catalysed by cysteine-S-conjugate beta-lyase: APA12_11930.
* Selenohomocysteine <=> L-Selenomethionine. Selenohomocysteine + 5-Methyltetrahydropteroyltri-L-glutamate <=> L-Selenomethionine + Tetrahydropteroyltri-L-glutamate (R09365, EC 2.1.1.13, 2.1.1.14). Catalysed by 5-methyltetrahydrofolate--homocysteine methyltransferase: APA12_24490; 5-methyltetrahydropteroyltriglutamate--homocysteine methyltransferase: APA12_42270.
* L-Selenomethionine <=> Selenomethionyl-tRNA(Met). ATP + L-Selenomethionine + tRNA(Met) <=> AMP + Diphosphate + Selenomethionyl-tRNA(Met) (R04773, EC 6.1.1.10). Catalysed by methionyl-tRNA synthetase: APA12_11470.
* GA2 <=> Lactosylceramide. GA2 + H2O <=> Lactosylceramide + N-Acetyl-D-galactosamine (R03492, EC 3.2.1.52). Catalysed by hexosaminidase: APA12_04270.
* 2',3'-Cyclic GMP <=> Guanosine 3'-phosphate. 2',3'-Cyclic GMP + H2O <=> Guanosine 3'-phosphate (R05135, EC 3.1.4.16). Catalysed by 2',3'-cyclic-nucleotide 2'-phosphodiesterase: APA12_02550.
* Ethanol <=> Acetaldehyde. Ethanol + 2 Ferricytochrome c <=> 2 Ferrocytochrome c + Acetaldehyde + 2 H+ (R05198, EC 1.1.2.8). Catalysed by alcohol dehydrogenase (cytochrome c): APA12_22100.
* trans-3-Chloroacrylic acid <=> trans-3-Chloroallyl aldehyde. trans-3-Chloroallyl aldehyde + H2O <=> trans-3-Chloroacrylic acid + 2 H+ (R05237, EC 1.2.1.3). Catalysed by aldehyde dehydrogenase (NAD+): APA12_20430.
* trans-3-Chloroallyl aldehyde <=> trans-3-Chloro-2-propene-1-ol. trans-3-Chloro-2-propene-1-ol + NAD+ <=> trans-3-Chloroallyl aldehyde + NADH + H+ (R05233, EC 1.1.1.1). Catalysed by S-(hydroxymethyl)glutathione dehydrogenase / alcohol dehydrogenase: APA12_12700; alcohol dehydrogenase, propanol-preferring: APA12_00250, APA12_08590.
* cis-3-Chloroacrylic acid <=> cis-3-Chloroallyl aldehyde. cis-3-Chloroallyl aldehyde + H2O <=> cis-3-Chloroacrylic acid + 2 H+ (R05238, EC 1.2.1.3). Catalysed by aldehyde dehydrogenase (NAD+): APA12_20430.
* cis-3-Chloroallyl aldehyde <=> cis-3-Chloro-2-propene-1-ol. cis-3-Chloro-2-propene-1-ol + NAD+ <=> cis-3-Chloroallyl aldehyde + NADH + H+ (R05234, EC 1.1.1.1). Catalysed by S-(hydroxymethyl)glutathione dehydrogenase / alcohol dehydrogenase: APA12_12700; alcohol dehydrogenase, propanol-preferring: APA12_00250, APA12_08590.
* Chloroacetic acid <=> Chloroacetaldehyde. Chloroacetaldehyde + NAD+ + H2O <=> Chloroacetic acid + NADH + H+ (R05286, EC 1.2.1.3). Catalysed by aldehyde dehydrogenase (NAD+): APA12_20430.
* Chloroacetaldehyde <=> 2-Chloroethanol. 2-Chloroethanol + 2 Ferricytochrome c <=> Chloroacetaldehyde + 2 Ferrocytochrome c + 2 H+ (R05285, EC 1.1.2.8). Catalysed by alcohol dehydrogenase (cytochrome c): APA12_22100.
* cis-2-Chloro-4-carboxymethylenebut-2-en-1,4-olide <=> 2-Chloromaleylacetate. cis-2-Chloro-4-carboxymethylenebut-2-en-1,4-olide + H2O <=> 2-Chloromaleylacetate (R05511, EC 3.1.1.45). Catalysed by carboxymethylenebutenolidase: APA12_17850.
* Cobalt-precorrin 3 <=> Cobalt-precorrin 4. Cobalt-precorrin 3 + S-Adenosyl-L-methionine <=> Cobalt-precorrin 4 + S-Adenosyl-L-homocysteine (R05809, EC 2.1.1.131). Catalysed by precorrin-3B C17-methyltransferase / cobalt-factor III methyltransferase: APA12_14530.
* L-Allothreonine <=> Glycine. L-Allothreonine <=> Glycine + Acetaldehyde (R06171, EC 4.1.2.48). Catalysed by threonine aldolase: APA12_03700.
* 4-Fluoromuconolactone <=> 2-Maleylacetate. 4-Fluoromuconolactone + H2O <=> 2-Maleylacetate + Hydrofluoric acid (R08121, EC 3.1.1.45). Catalysed by carboxymethylenebutenolidase: APA12_17850.
* Ethanol <=> Acetaldehyde. Ethanol + Ubiquinone <=> Acetaldehyde + Ubiquinol (R09479, EC 1.1.5.5). Catalysed by alcohol dehydrogenase (quinone), dehydrogenase subunit: APA12_00870; alcohol dehydrogenase (quinone), cytochrome c subunit: APA12_00860.
* L-Allothreonine <=> L-2-Amino-3-oxobutanoic acid. L-Allothreonine + NADP+ <=> L-2-Amino-3-oxobutanoic acid + NADPH + H+ (R10851, EC 1.1.1.381). Catalysed by 3-hydroxy acid dehydrogenase / malonic semialdehyde reductase: APA12_05540.
* (S)-2-Aminobutanoate <=> 2-Oxobutanoate. (S)-2-Aminobutanoate + 2-Oxoglutarate <=> 2-Oxobutanoate + L-Glutamate (R10991, EC 2.6.1.42). Catalysed by branched-chain amino acid aminotransferase: APA12_19460, APA12_21420.
* (S)-2-Aminobutanoate <=> gamma-L-Glutamyl-L-2-aminobutyrate. ATP + L-Glutamate + (S)-2-Aminobutanoate <=> ADP + Orthophosphate + gamma-L-Glutamyl-L-2-aminobutyrate (R10993, EC 6.3.2.2). Catalysed by glutamate---cysteine ligase: APA12_17270.
* gamma-L-Glutamyl-L-2-aminobutyrate <=> Ophthalmate. ATP + gamma-L-Glutamyl-L-2-aminobutyrate + Glycine <=> ADP + Orthophosphate + Ophthalmate (R10994, EC 6.3.2.3). Catalysed by glutathione synthase: APA12_16860.
* Oxamate <=> Oxalate. Oxamate + H2O <=> Oxalate + Ammonia (R11617, EC 3.5.1.126). Catalysed by oxamate amidohydrolase: APA12_12980.
* H. pylori KDO2-lipid IVA <=> Stearoyl-KDO2-lipid IVA. Octadecanoyl-[acyl-carrier protein] + H. pylori KDO2-lipid IVA <=> Stearoyl-KDO2-lipid IVA + Acyl-carrier protein (R12193, EC 2.3.1.-). Catalysed by Kdo2-lipid IVA lauroyltransferase/acyltransferase: APA12_11690.
* Acyl-[acyl-carrier protein] <=> Acyl phosphate. Acyl-[acyl-carrier protein] + Orthophosphate <=> Acyl phosphate + Acyl-carrier protein (R12240, EC 2.3.1.274). Catalysed by phosphate acyltransferase: plsX (APA12_17010).
* Acyl-[acyl-carrier protein] + Malonyl-[acyl-carrier protein] <=> 3-Oxoacyl-[acyl-carrier protein] + CO2 + Acyl-carrier protein (R02768, EC 2.3.1.179). Catalysed by 3-oxoacyl-[acyl-carrier-protein] synthase II: APA12_11730.

[Other genes on the map]
* APA12_18610: ubiquinol-cytochrome c reductase iron-sulfur subunit [K00411; EC 7.1.1.8]
* APA12_24620: ATP synthase F0 A chain [K02108]
* APA12_01180: ATP synthase F1 alpha subunit [K02111; EC 7.1.2.2, 7.2.2.1]
* APA12_01200: ATP synthase F1 beta subunit [K02112; EC 7.1.2.2, 7.2.2.1]
* APA12_01210: ATP synthase F1 epsilon subunit [K02114]
* APA12_16830: cytochrome c oxidase subunit 1 [K02274; EC 7.1.1.9]
* APA12_17340: lipopolysaccharide (LPS) heptosyltransferase [K02849; EC 2.4.99.25]
* ftsI (APA12_18930): cell division transpeptidase protein FtsI [K03587; EC 3.4.16.4]
* APA12_05990: NADH dehydrogenase [K03885; EC 1.6.5.9]
* APA12_20530: NADH dehydrogenase [K03885; EC 1.6.5.9]
* APA12_00650: penicillin-binding protein 1A [K05366; EC 2.4.99.28, 3.4.16.4]
* ftsI (APA12_00730): cell division transpeptidase protein FtsI [K05515; EC 3.4.16.4]
* APA12_11440: D-alanyl-D-alanine serine-type carboxypeptidase [K07258; EC 3.4.16.4]
* APA12_11890: cytochrome c [K08738]

[Modules complete in this genome]
* Valine/isoleucine biosynthesis, pyruvate => valine / 2-oxobutanoate => isoleucine (M00019)
* Serine biosynthesis, glycerate-3P => serine (M00020)
* Cysteine biosynthesis, serine => cysteine (M00021)
* Shikimate pathway, phosphoenolpyruvate + erythrose-4P => chorismate (M00022)
* Tryptophan biosynthesis, chorismate => tryptophan (M00023)
* Histidine biosynthesis, PRPP => histidine (M00026)
* Ornithine biosynthesis, glutamate => ornithine (M00028)
* Pyrimidine degradation, uracil => beta-alanine, thymine => 3-aminoisobutanoate (M00046)
* De novo purine biosynthesis, PRPP + glutamine => IMP (M00048)
* Adenine ribonucleotide biosynthesis, IMP => ADP,ATP (M00049)
* Guanine ribonucleotide biosynthesis, IMP => GDP,GTP (M00050)
* Pyrimidine ribonucleotide biosynthesis, UMP => UDP/UTP,CDP/CTP (M00052)
* Deoxyribonucleotide biosynthesis, ADP/GDP/CDP/UDP => dATP/dGTP/dCTP/dUTP (M00053)
* NADH:quinone oxidoreductase, prokaryotes (M00144)
* Succinate dehydrogenase, prokaryotes (M00149)
* Citrate cycle, first carbon oxidation, oxaloacetate => 2-oxoglutarate (M00010)
* Citrate cycle, second carbon oxidation, 2-oxoglutarate => oxaloacetate (M00011)
* Glycolysis, core module involving three-carbon compounds (M00002)
* Pentose phosphate pathway (Pentose phosphate cycle) (M00004)
* PRPP biosynthesis, ribose-5P => PRPP (M00005)
* Pentose phosphate pathway, oxidative phase, glucose-6P => ribulose-5P (M00006)
* Glutathione biosynthesis, glutamate => glutathione (M00118)
* Pentose phosphate pathway, non-oxidative phase, fructose-6P => ribose-5P (M00007)
* Citrate cycle (TCA cycle, Krebs cycle) (M00009)
* Proline biosynthesis, glutamate => proline (M00015)
* Lysine biosynthesis, succinyl-DAP pathway, aspartate => lysine (M00016)
* Threonine biosynthesis, aspartate => homoserine => threonine (M00018)
* Coenzyme A biosynthesis, pantothenate => CoA (M00120)
* Cobalamin biosynthesis, cobyrinate a,c-diamide => cobalamin (M00122)
* Biotin biosynthesis, pimeloyl-ACP/CoA => biotin (M00123)
* Assimilatory sulfate reduction, sulfate => H2S (M00176)
* Cytochrome bc1 complex respiratory unit (M00151)
* Glycine cleavage system (M00621)
* Nicotinate degradation, nicotinate => fumarate (M00622)
* Isoleucine biosynthesis, threonine => 2-oxobutanoate => isoleucine (M00570)
* Pimeloyl-ACP biosynthesis, BioC-BioH pathway, malonyl-ACP => pimeloyl-ACP (M00572)
* Phosphate acetyltransferase-acetate kinase pathway, acetyl-CoA => acetate (M00579)
* Leucine biosynthesis, 2-oxoisovalerate => 2-oxoisocaproate (M00432)
* Fatty acid biosynthesis, initiation (M00082)
* Fatty acid biosynthesis, elongation (M00083)
* Pyruvate oxidation, pyruvate => acetyl-CoA (M00307)
* Phosphatidylcholine (PC) biosynthesis, PE => PC (M00091)
* Phosphatidylethanolamine (PE) biosynthesis, PA => PS => PE (M00093)
* CAM (Crassulacean acid metabolism), light (M00169)
* Arginine biosynthesis, ornithine => arginine (M00844)
* dTDP-L-Rha biosynthesis, Glc-1P => dTDP-L-Rha (M00793)
* Lipoic acid biosynthesis, plants and bacteria, octanoyl-ACP => dihydrolipoyl-E2/H (M00881)
* Molybdenum cofactor biosynthesis, GTP => molybdenum cofactor (M00880)
* Pyrimidine deoxyribonucleotide biosynthesis, UDP => dTTP (M00938)
* Proline degradation, proline => glutamate (M00970)
* UDP-GlcNAc biosynthesis, prokaryotes, Fru-6P => UDP-GlcNAc (M00909)
* UDP-MurNAc biosynthesis, Fru-6P => UDP-MurNAc (M00995)
* PreQ1 biosynthesis, GTP => 7-Aminomethyl-7-deazaguanine (M00988)
* UDP-GlcA/GalA biosynthesis, UDP-Glc => UDP-GlcA => UDP-GalA (M00999)
* UDP-Galf biosynthesis, UDP-Glc => UDP-Galf (M01004)
* Methylcitrate cycle (M00982)
* GDP-Man biosynthesis, Fru-6P => GDP-Man (M01000)

[Related pathways]
* Glycolysis / Gluconeogenesis; Citrate cycle (TCA cycle); Pentose phosphate pathway; Pentose and glucuronate interconversions; Fructose and mannose metabolism; Galactose metabolism; Ascorbate and aldarate metabolism; Fatty acid biosynthesis; Fatty acid degradation; Ubiquinone and other terpenoid-quinone biosynthesis; Oxidative phosphorylation; Arginine biosynthesis; Purine metabolism; Pyrimidine metabolism; Alanine, aspartate and glutamate metabolism; Glycine, serine and threonine metabolism; Monobactam biosynthesis; Cysteine and methionine metabolism; Valine, leucine and isoleucine degradation; Valine, leucine and isoleucine biosynthesis; Lysine biosynthesis; Lysine degradation; Arginine and proline metabolism; Carbapenem biosynthesis; Histidine metabolism; Tyrosine metabolism; Phenylalanine metabolism; Chlorocyclohexane and chlorobenzene degradation; Fluorobenzoate degradation; Tryptophan metabolism; Phenylalanine, tyrosine and tryptophan biosynthesis; Novobiocin biosynthesis; beta-Alanine metabolism; Taurine and hypotaurine metabolism; Selenocompound metabolism; Cyanoamino acid metabolism; D-Amino acid metabolism; Glutathione metabolism; Starch and sucrose metabolism; Other glycan degradation; Amino sugar and nucleotide sugar metabolism; Streptomycin biosynthesis; Polyketide sugar unit biosynthesis; Acarbose and validamycin biosynthesis; Lipopolysaccharide biosynthesis; O-Antigen nucleotide sugar biosynthesis; Exopolysaccharide biosynthesis; Peptidoglycan biosynthesis; Teichoic acid biosynthesis; Glycerolipid metabolism; Inositol phosphate metabolism; Glycerophospholipid metabolism; Sphingolipid metabolism; Pyruvate metabolism; Toluene degradation; Chloroalkane and chloroalkene degradation; Naphthalene degradation; Aminobenzoate degradation; Glyoxylate and dicarboxylate metabolism; Nitrotoluene degradation; Propanoate metabolism; Styrene degradation; Butanoate metabolism; C5-Branched dibasic acid metabolism; One carbon pool by folate; Methane metabolism; Carbon fixation by Calvin cycle; Other carbon fixation pathways; Thiamine metabolism; Riboflavin metabolism; Vitamin B6 metabolism; Nicotinate and nicotinamide metabolism; Pantothenate and CoA biosynthesis; Biotin metabolism; Lipoic acid metabolism; Folate biosynthesis; Atrazine degradation; Porphyrin metabolism; Terpenoid backbone biosynthesis; Carotenoid biosynthesis; Sesquiterpenoid and triterpenoid biosynthesis; Nitrogen metabolism; Sulfur metabolism; Biosynthesis of various plant secondary metabolites; Biosynthesis of unsaturated fatty acids
